SRR9274879.asm1 (Gibbons-Lab/2021_microbiome_course_data): Sulfur metabolism
Organism: an organism or community that the file does not name
3 reactions.
The model file names no subsystems; reactions are grouped by the subsystem or pathway that their identifiers have in BiGG, VMH, KEGG or MetaCyc, so a group may be only a fragment of its pathway.

1. FMNH2 dependent monooxygenase
   Reduced FMN + O2 + Taurine => Aminoacetaldehyde + FMN C17H19N4O9P + H2O + H+ + Sulfite  (cytosol)
   MetaNetX MNXR99498

2. Metanesulfonate reductase  NADPH2, EC 1.8.2.2
   Methanethiol + 3 H2O + 3 NADP+ <=> 4 H+ + Methanesulfonate + 3 NADPH  (cytosol)
   MetaNetX MNXR101743

3. PAPSSH, EC 3.6.2.2
   2 H+ + Adenosine 3',5'-bisphosphate + Sulfate <=> H2O + 3'-Phosphoadenylyl sulfate  (cytosol)
   Rhea 11232, 11233; KEGG R00507; MetaNetX MNXR102378